A KEGG organism pathway
Organism: Ketogulonicigenium vulgare Y25 (Prokaryotes > Bacteria > Alphaproteobacteria > Ketogulonicigenium) (part 4 of 6)
Genes are placed on KEGG's reference pathway by orthology. The organism may not use every step.

## Reaction sequence 65 (genes listed for only part of it)
(3) D-Mannose 1-phosphate <=> GDP-mannose. GTP + D-Mannose 1-phosphate <=> Diphosphate + GDP-mannose (R00885, EC 2.7.7.13). Catalysed by mannose-1-phosphate guanylyltransferase: xanB (EIO_0025).
(4) GDP-mannose <=> GDP-4-dehydro-6-deoxy-D-mannose. Reaction R00888 (gmd), as in step 1 of reaction sequence 35.
(5) GDP-4-dehydro-6-deoxy-D-mannose <=> GDP-4-amino-4,6-dideoxy-alpha-D-mannose. Reaction R10460. No gene is listed for this step.

## Reaction sequence 66 (genes listed for only part of it)
(1) Putrescine <=> N-Acetylputrescine. Reaction R01156. No gene is listed for this step.
(2) N-Acetylputrescine <=> N4-Acetylaminobutanal. N-Acetylputrescine + H2O + Oxygen <=> N4-Acetylaminobutanal + Ammonia + Hydrogen peroxide (R04025, EC 1.4.3.4). Catalysed by monoamine oxidase: EIO_2949.
(3) N4-Acetylaminobutanal <=> 4-Acetamidobutanoate. N4-Acetylaminobutanal + NAD+ + H2O <=> 4-Acetamidobutanoate + NADH + H+ (R05050, EC 1.2.1.3). Catalysed by aldehyde dehydrogenase (NAD+): ald, EIO_2382.
(4) 4-Acetamidobutanoate <=> 4-Aminobutanoate. Reaction R01987. No gene is listed for this step.

## Further reactions
- Propenoyl-CoA <=> Propanoyl-CoA. Propanoyl-CoA + NADP+ <=> Propenoyl-CoA + NADPH + H+ (R00919, EC 1.3.1.-). Catalysed by acrylyl-CoA reductase (NADPH): EIO_3181.
- Propanoyl-CoA <=> (S)-Methylmalonyl-CoA. ATP + Propanoyl-CoA + HCO3- <=> ADP + Orthophosphate + (S)-Methylmalonyl-CoA (R01859, EC 6.4.1.3). Catalysed by acetyl-CoA/propionyl-CoA/long-chain acyl-CoA carboxylase, biotin carboxylase, biotin carboxyl carrier protein: EIO_2526.
- Catechol <=> 2-Hydroxymuconate semialdehyde. Catechol + Oxygen <=> 2-Hydroxymuconate semialdehyde (R00816, EC 1.13.11.2). Catalysed by catechol 2,3-dioxygenase: EIO_0883, EIO_2354.
- 4-Methylcatechol <=> 2-Hydroxy-5-methyl-cis,cis-muconic semialdehyde. 4-Methylcatechol + Oxygen <=> 2-Hydroxy-5-methyl-cis,cis-muconic semialdehyde (R05295, EC 1.13.11.2). Catalysed by catechol 2,3-dioxygenase: EIO_0883, EIO_2354.
- Pyruvate <=> Oxaloacetate. ATP + Pyruvate + HCO3- <=> ADP + Orthophosphate + Oxaloacetate (R00344, EC 6.4.1.1). Catalysed by pyruvate carboxylase: pyc (EIO_0387).
- 2-Oxoglutarate <=> L-Glutamate. L-Glutamate + NADP+ + H2O <=> 2-Oxoglutarate + Ammonia + NADPH + H+ (R00248, EC 1.4.1.13). Catalysed by glutamate synthase (NADPH) large chain: EIO_2430, EIO_3068; glutamate synthase (NADPH) small chain: EIO_2432.
- 7,8-Dihydroneopterin 3'-triphosphate <=> 7,8-Dihydroneopterin. 7,8-Dihydroneopterin 3'-triphosphate + 3 H2O <=> 7,8-Dihydroneopterin + 3 Orthophosphate (R04620, EC 3.1.3.1). Catalysed by alkaline phosphatase: EIO_0037.
- Dihydropteroate <=> Dihydrofolate. ATP + Dihydropteroate + L-Glutamate <=> ADP + Orthophosphate + Dihydrofolate (R02237, EC 6.3.2.12, 6.3.2.17). Catalysed by dihydrofolate synthase / folylpolyglutamate synthase: EIO_0482.
- 5'-Methylthioadenosine <=> S-Methyl-5-thio-D-ribose 1-phosphate. 5'-Methylthioadenosine + Orthophosphate <=> Adenine + S-Methyl-5-thio-D-ribose 1-phosphate (R01402, EC 2.4.2.28). Catalysed by purine-nucleoside/S-methyl-5'-thioadenosine phosphorylase / adenosine deaminase: EIO_0955.
- Geranylgeranyl diphosphate <=> Prephytoene diphosphate. 2 Geranylgeranyl diphosphate <=> Diphosphate + Prephytoene diphosphate (R02065, EC 2.5.1.32). Catalysed by 15-cis-phytoene synthase: EIO_1072.
- Prephytoene diphosphate <=> 15-cis-Phytoene. Prephytoene diphosphate <=> Diphosphate + 15-cis-Phytoene (R04218, EC 2.5.1.32). Catalysed by 15-cis-phytoene synthase: EIO_1072.
- Phosphoenolpyruvate <=> Pyruvate. ATP + Pyruvate <=> ADP + Phosphoenolpyruvate (R00200, EC 2.7.1.40). Catalysed by pyruvate kinase: EIO_0203.
- Delta1-Piperideine-2-carboxylate <=> L-Pipecolate. L-Pipecolate + NADP+ <=> Delta1-Piperideine-2-carboxylate + NADPH + H+ (R02203, EC 1.5.1.21). Catalysed by delta1-piperideine-2-carboxylate reductase: EIO_3229.
- Hydrogenobyrinate a,c diamide <=> Cob(II)yrinate a,c diamide. Hydrogenobyrinate a,c diamide + Cobalt ion + ATP + H2O <=> Cob(II)yrinate a,c diamide + Orthophosphate + ADP + H+ (R05227, EC 6.6.1.2). Catalysed by cobaltochelatase CobS: EIO_1744; cobaltochelatase CobT: cobT (EIO_1747).
- D-Glycerate <=> 2-Phospho-D-glycerate. D-Glycerate + ATP <=> 2-Phospho-D-glycerate + ADP (R08572, EC 2.7.1.165). Catalysed by glycerate 2-kinase: EIO_1613.
- 4-Amino-5-hydroxymethyl-2-methylpyrimidine diphosphate + 2-(2-Carboxy-4-methylthiazol-5-yl)ethyl phosphate <=> Thiamin monophosphate. 4-Amino-5-hydroxymethyl-2-methylpyrimidine diphosphate + 2-(2-Carboxy-4-methylthiazol-5-yl)ethyl phosphate <=> Thiamin monophosphate + Diphosphate + CO2 (R10712, EC 2.5.1.3). Catalysed by thiamine-phosphate pyrophosphorylase: EIO_1699.
- Demethylmenaquinol <=> Menaquinol. Demethylmenaquinol + S-Adenosyl-L-methionine <=> Menaquinol + S-Adenosyl-L-homocysteine (R09736, EC 2.1.1.163). Catalysed by demethylmenaquinone methyltransferase / 2-methoxy-6-polyprenyl-1,4-benzoquinol methylase: ubiE (EIO_2390).
- 4-Hydroxybenzoate + all-trans-Polyprenyl diphosphate <=> 4-Hydroxy-3-polyprenylbenzoate. all-trans-Polyprenyl diphosphate + 4-Hydroxybenzoate <=> 4-Hydroxy-3-polyprenylbenzoate + Diphosphate (R05000, EC 2.5.1.39). Catalysed by 4-hydroxybenzoate polyprenyltransferase: EIO_0577.
- 2-Polyprenyl-6-methoxyphenol <=> 2-Methoxy-6-all-trans-polyprenyl-1,4-benzoquinol. 2-Polyprenyl-6-methoxyphenol + Oxygen <=> 2-Methoxy-6-all-trans-polyprenyl-1,4-benzoquinol + H2O (R12658, EC 1.14.13.-). Catalysed by 2-octaprenyl-6-methoxyphenol hydroxylase: EIO_1000, visC (EIO_2784).
- 2-Methoxy-6-all-trans-polyprenyl-1,4-benzoquinol <=> 5-Methoxy-2-methyl-3-(all-trans-polyprenyl)benzene-1,4-diol. S-Adenosyl-L-methionine + 2-Methoxy-6-all-trans-polyprenyl-1,4-benzoquinol <=> S-Adenosyl-L-homocysteine + 5-Methoxy-2-methyl-3-(all-trans-polyprenyl)benzene-1,4-diol (R09737, EC 2.1.1.201). Catalysed by demethylmenaquinone methyltransferase / 2-methoxy-6-polyprenyl-1,4-benzoquinol methylase: ubiE.
- D-Xylulose <=> D-Xylulose 5-phosphate. ATP + D-Xylulose <=> ADP + D-Xylulose 5-phosphate (R01639, EC 2.7.1.17). Catalysed by xylulokinase: fggY (EIO_0973), xylBch (EIO_1669).
- Cob(II)yrinate a,c diamide <=> Adenosyl cobyrinate a,c diamide. 2 ATP + 2 Cob(II)yrinate a,c diamide + [Reduced NADPH---hemoprotein reductase] <=> 2 Triphosphate + 2 Adenosyl cobyrinate a,c diamide + [Oxidized NADPH---hemoprotein reductase] (R12184, EC 2.5.1.17). Catalysed by cob(I)alamin adenosyltransferase: EIO_2618.
- trans-Cinnamate <=> cis-3-(3-Carboxyethenyl)-3,5-cyclohexadiene-1,2-diol. trans-Cinnamate + Oxygen + NADH + H+ <=> cis-3-(3-Carboxyethenyl)-3,5-cyclohexadiene-1,2-diol + NAD+ (R06783, EC 1.14.12.19). Catalysed by 3-phenylpropionate/trans-cinnamate dioxygenase ferredoxin reductase component: EIO_0493.
- Glycine <=> Iminoglycine. Glycine + Oxygen <=> Iminoglycine + Hydrogen peroxide (R07463, EC 1.4.3.19). Catalysed by glycine oxidase: EIO_0359.
- L-Leucine <=> 4-Methyl-2-oxopentanoate. L-Leucine + 2-Oxoglutarate <=> 4-Methyl-2-oxopentanoate + L-Glutamate (R01090, EC 2.6.1.42). Catalysed by branched-chain amino acid aminotransferase: EIO_2741, EIO_2780, ilvE.
- Oxaloacetate <=> L-Aspartate. L-Aspartate + 2-Oxoglutarate <=> Oxaloacetate + L-Glutamate (R00355, EC 2.6.1.1). Catalysed by aspartate aminotransferase: EIO_1187, EIO_1890; aspartate aminotransferase: amt-2.
- Anthraniloyl-CoA <=> 2-Methylquinolin-4-ol. Anthraniloyl-CoA + 2 Malonyl-CoA <=> 2-Methylquinolin-4-ol + 3 CO2 + 3 CoA (R12049, EC 2.3.1.-). Catalysed by acyl carrier protein: acpP (EIO_1142), EIO_2028, acpA (EIO_2031).
- Indoleglycerol phosphate <=> Indole. Indoleglycerol phosphate <=> Indole + D-Glyceraldehyde 3-phosphate (R02340, EC 4.2.1.20). Catalysed by tryptophan synthase alpha chain: EIO_0732; tryptophan synthase beta chain: EIO_0728.
- 2-Dehydropantoate <=> (R)-Pantoate. (R)-Pantoate + NADP+ <=> 2-Dehydropantoate + NADPH + H+ (R02472, EC 1.1.1.169). Catalysed by 2-dehydropantoate 2-reductase: EIO_3247.
- Acetate <=> Acetyl-CoA. ATP + Acetate + CoA <=> AMP + Diphosphate + Acetyl-CoA (R00235, EC 6.2.1.1). Catalysed by acetyl-CoA synthetase: EIO_0385, EIO_0386.
- 5,10-Methylenetetrahydrofolate <=> 5-Methyltetrahydrofolate. 5-Methyltetrahydrofolate + NAD+ <=> 5,10-Methylenetetrahydrofolate + NADH + H+ (R07168, EC 1.5.1.54). Catalysed by methylenetetrahydrofolate reductase (NADH): metF (EIO_0540).
- 2-Dehydro-3-deoxy-D-galactonate <=> 2-Dehydro-3-deoxy-6-phospho-D-galactonate. ATP + 2-Dehydro-3-deoxy-D-galactonate <=> ADP + 2-Dehydro-3-deoxy-6-phospho-D-galactonate (R03387, EC 2.7.1.58). Catalysed by 2-dehydro-3-deoxygalactonokinase: EIO_0881.
- Thiamin monophosphate <=> Thiamine. Thiamin monophosphate + H2O <=> Thiamine + Orthophosphate (R02135, EC 3.1.3.1). Catalysed by alkaline phosphatase: EIO_0037.
- 2-trans,6-trans-Farnesal <=> Farnesoic acid. 2-trans,6-trans-Farnesal + NAD+ + H2O <=> Farnesoic acid + NADH + H+ (R08146, EC 1.2.1.3). Catalysed by aldehyde dehydrogenase (NAD+): ald, EIO_2382.
- (S)-Malate <=> Glyoxylate. (S)-Malate + CoA <=> Acetyl-CoA + H2O + Glyoxylate (R00472, EC 2.3.3.9). Catalysed by malate synthase: EIO_1737.
- Maleamate <=> Maleic acid. Maleic acid + Ammonia <=> Maleamate + H2O (R03540, EC 3.5.1.107). Catalysed by maleamate amidohydrolase: EIO_1939.
- L-Threonine <=> 2-Oxobutanoate. L-Threonine <=> 2-Oxobutanoate + Ammonia (R00996, EC 4.3.1.19). Catalysed by threonine dehydratase: EIO_0101, EIO_2737.
- Ammonia <=> L-Glutamine. ATP + L-Glutamate + Ammonia <=> ADP + Orthophosphate + L-Glutamine (R00253, EC 6.3.1.2). Catalysed by glutamine synthetase: EIO_0752, EIO_0754, EIO_2253.
- Very-long-chain acyl-CoA <=> Very-long-chain alpha-carboxyacyl-CoA. ATP + Very-long-chain acyl-CoA + HCO3- <=> ADP + Orthophosphate + Very-long-chain alpha-carboxyacyl-CoA (R13256, EC 6.4.1.-). Catalysed by acetyl-CoA/propionyl-CoA/long-chain acyl-CoA carboxylase, biotin carboxylase, biotin carboxyl carrier protein: EIO_2526.
- (2R)-3-Sulfolactate <=> 3-Sulfopyruvate. (2R)-3-Sulfolactate + NAD+ <=> 3-Sulfopyruvate + NADH + H+ (R07136, EC 1.1.1.37). Catalysed by malate dehydrogenase: EIO_0118.
- N-Acetylornithine <=> L-Ornithine. N-Acetylornithine + L-Glutamate <=> L-Ornithine + N-Acetyl-L-glutamate (R02282, EC 2.3.1.35). Catalysed by glutamate N-acetyltransferase / amino-acid N-acetyltransferase: argJ.
- Sedoheptulose 7-phosphate <=> D-glycero-beta-D-manno-Heptose 7-phosphate (R05645, EC 5.3.1.28). Catalysed by D-sedoheptulose 7-phosphate isomerase: EIO_0804.
- D-glycero-beta-D-manno-Heptose 1,7-bisphosphate <=> D-glycero-beta-D-manno-Heptose 1-phosphate. D-glycero-beta-D-manno-Heptose 1,7-bisphosphate + H2O <=> D-glycero-beta-D-manno-Heptose 1-phosphate + Orthophosphate (R05647, EC 3.1.3.82). Catalysed by D-glycero-D-manno-heptose 1,7-bisphosphate phosphatase: EIO_0806.
- L-Tyrosine <=> 3-(4-Hydroxyphenyl)pyruvate. L-Tyrosine + 2-Oxoglutarate <=> 3-(4-Hydroxyphenyl)pyruvate + L-Glutamate (R00734, EC 2.6.1.1, 2.6.1.9). Catalysed by aspartate aminotransferase: EIO_1187, EIO_1890; aspartate aminotransferase: amt-2; histidinol-phosphate aminotransferase: hisC, EIO_2209.
- 3-Oxopropanoate <=> Acetyl-CoA. 3-Oxopropanoate + CoA + NAD+ <=> Acetyl-CoA + CO2 + NADH + H+ (R00705, EC 1.2.1.18, 1.2.1.27). Catalysed by malonate-semialdehyde dehydrogenase (acetylating) / methylmalonate-semialdehyde dehydrogenase: EIO_1443.
- 3-Oxopropanoate <=> Acetyl-CoA. 3-Oxopropanoate + CoA + NADP+ <=> Acetyl-CoA + CO2 + NADPH + H+ (R00706, EC 1.2.1.18). Catalysed by malonate-semialdehyde dehydrogenase (acetylating) / methylmalonate-semialdehyde dehydrogenase: EIO_1443.
- O-Phospho-L-homoserine <=> L-Threonine. O-Phospho-L-homoserine + H2O <=> L-Threonine + Orthophosphate (R01466, EC 4.2.3.1). Catalysed by threonine synthase: EIO_0774.
- D-Galacturonate <=> D-Tagaturonate (R01983, EC 5.3.1.12). Catalysed by glucuronate isomerase: EIO_3036.
- L-Serine <=> Pyruvate. L-Serine <=> Pyruvate + Ammonia (R00220, EC 4.3.1.19). Catalysed by threonine dehydratase: EIO_0101, EIO_2737.
- 3-Aminopropanal <=> beta-Alanine. 3-Aminopropanal + NAD+ + H2O <=> beta-Alanine + NADH + H+ (R00904, EC 1.2.1.3). Catalysed by aldehyde dehydrogenase (NAD+): ald, EIO_2382.
- Glycolipid 4 <=> Glycolipid 5. UDP-alpha-D-galactofuranose + Glycolipid 4 <=> UDP + Glycolipid 5 (R12080, EC 2.4.1.288). Catalysed by galactofuranosylgalactofuranosylrhamnosyl-N-acetylglucosaminyl-diphospho-decaprenol beta-1,5/1,6-galactofuranosyltransferase: EIO_0340.
- 1D-myo-Inositol 3-phosphate <=> myo-Inositol. 1D-myo-Inositol 3-phosphate + H2O <=> myo-Inositol + Orthophosphate (R01187, EC 3.1.3.25). Catalysed by myo-inositol-1(or 4)-monophosphatase: EIO_2205, suhB (EIO_3151).
- Agmatine <=> Putrescine. Agmatine + H2O <=> Putrescine + Urea (R01157, EC 3.5.3.11). Catalysed by agmatinase: EIO_1395.
- gamma-L-Glutamylputrescine <=> gamma-Glutamyl-gamma-aminobutyraldehyde. gamma-L-Glutamylputrescine + H2O + Oxygen <=> gamma-Glutamyl-gamma-aminobutyraldehyde + Ammonia + Hydrogen peroxide (R07415, EC 1.4.3.-). Catalysed by gamma-glutamylputrescine oxidase: ordL (EIO_0751).
- 6-Phospho-D-gluconate <=> 2-Dehydro-3-deoxy-6-phospho-D-gluconate. 6-Phospho-D-gluconate <=> 2-Dehydro-3-deoxy-6-phospho-D-gluconate + H2O (R02036, EC 4.2.1.12). Catalysed by phosphogluconate dehydratase: EIO_3349.
- Sulfate <=> Adenylyl sulfate. ATP + Sulfate <=> Diphosphate + Adenylyl sulfate (R00529, EC 2.7.7.4). Catalysed by bifunctional enzyme CysN/CysC: EIO_2479; sulfate adenylyltransferase subunit 2: EIO_2480.
- Adenylyl sulfate <=> 3'-Phosphoadenylyl sulfate. ATP + Adenylyl sulfate <=> ADP + 3'-Phosphoadenylyl sulfate (R00509, EC 2.7.1.25). Catalysed by bifunctional enzyme CysN/CysC: EIO_2479.
- Sulfite <=> Hydrogen sulfide. Hydrogen sulfide + 3 NADP+ + 3 H2O <=> Sulfite + 3 NADPH + 3 H+ (R00858, EC 1.8.1.2). Catalysed by sulfite reductase (NADPH) flavoprotein alpha-component: EIO_3066.
- sn-Glycerol 3-phosphate <=> 1-Acyl-sn-glycerol 3-phosphate. sn-Glycerol 3-phosphate + Acyl-CoA <=> 1-Acyl-sn-glycerol 3-phosphate + CoA (R00851, EC 2.3.1.15). Catalysed by glycerol-3-phosphate O-acyltransferase: EIO_0550.
- 1-Acyl-sn-glycerol 3-phosphate <=> Phosphatidate. Phosphatidate + CoA <=> 1-Acyl-sn-glycerol 3-phosphate + Acyl-CoA (R02241, EC 2.3.1.51). Catalysed by 1-acyl-sn-glycerol-3-phosphate acyltransferase: EIO_0588.
- (S)-1-Pyrroline-5-carboxylate <=> L-Proline. L-Proline + NAD+ <=> (S)-1-Pyrroline-5-carboxylate + NADH + H+ (R01248, EC 1.5.1.2). Catalysed by pyrroline-5-carboxylate reductase: proC.
- 4-Amino-5-hydroxymethyl-2-methylpyrimidine diphosphate + 4-Methyl-5-(2-phosphooxyethyl)thiazole <=> Thiamin monophosphate. 4-Amino-5-hydroxymethyl-2-methylpyrimidine diphosphate + 4-Methyl-5-(2-phosphooxyethyl)thiazole <=> Diphosphate + Thiamin monophosphate (R03223, EC 2.5.1.3). Catalysed by thiamine-phosphate pyrophosphorylase: EIO_1699.
- Prephenate <=> 3-(4-Hydroxyphenyl)pyruvate. Prephenate + NAD+ <=> 3-(4-Hydroxyphenyl)pyruvate + CO2 + NADH + H+ (R01728, EC 1.3.1.12). Catalysed by cyclohexadieny/prephenate dehydrogenase: EIO_0915.
- 4-Aminobutanoate <=> Succinate semialdehyde. 4-Aminobutanoate + Pyruvate <=> Succinate semialdehyde + L-Alanine (R10178, EC 2.6.1.96). Catalysed by 4-aminobutyrate---pyruvate transaminase: EIO_0885.
- L-Arogenate <=> L-Tyrosine. L-Arogenate + NAD+ <=> L-Tyrosine + CO2 + NADH + H+ (R00732, EC 1.3.1.43). Catalysed by cyclohexadieny/prephenate dehydrogenase: EIO_0915.
- Phosphatidate <=> CDP-diacylglycerol. CTP + Phosphatidate <=> Diphosphate + CDP-diacylglycerol (R01799, EC 2.7.7.41). Catalysed by phosphatidate cytidylyltransferase: EIO_1567.
- L-Arogenate <=> L-Phenylalanine. L-Arogenate <=> L-Phenylalanine + H2O + CO2 (R00691, EC 4.2.1.51). Catalysed by prephenate dehydratase: EIO_0897.
- UDP-glucose <=> UDP-6-sulfoquinovose. UDP-glucose + Sulfite <=> UDP-6-sulfoquinovose + H2O (R05775, EC 3.13.1.1). Catalysed by UDP-sulfoquinovose synthase: EIO_0713.
- L-Ornithine <=> Putrescine. L-Ornithine <=> Putrescine + CO2 (R00670, EC 4.1.1.17). Catalysed by ornithine decarboxylase: EIO_1733.
- N-Acylsphingosine <=> Glucosylceramide. UDP-glucose + N-Acylsphingosine <=> UDP + Glucosylceramide (R01497, EC 2.4.1.80). Catalysed by ceramide glucosyltransferase: EIO_1630.
- D-Glucose 1-phosphate <=> D-Glucose 6-phosphate (R08639, EC 5.4.2.2). Catalysed by phosphoglucomutase: pgm.
- Ubiquinone + NADH + H+ => Ubiquinol + NAD+. Ubiquinone + NADH + H+ + 4 H+ <=> Ubiquinol + NAD+ + 4 H+ (R11945, EC 7.1.1.2). Catalysed by NADH-quinone oxidoreductase subunit A: EIO_2285; NADH-quinone oxidoreductase subunit B: EIO_2284; NADH-quinone oxidoreductase subunit C: EIO_2283; NADH-quinone oxidoreductase subunit D: nuoD (EIO_2282), subunit; NADH-quinone oxidoreductase subunit E: nuoE (EIO_2280); NADH-quinone oxidoreductase subunit F: nuoF (EIO_2278); NADH-quinone oxidoreductase subunit G: EIO_2276; NADH-quinone oxidoreductase subunit H: EIO_2275; NADH-quinone oxidoreductase subunit I: EIO_2274; NADH-quinone oxidoreductase subunit J: nuoJ (EIO_2273); NADH-quinone oxidoreductase subunit K: EIO_2272; NADH-quinone oxidoreductase subunit L: nuoL (EIO_2271); NADH-quinone oxidoreductase subunit M: EIO_2269; NADH-quinone oxidoreductase subunit N: EIO_2268.
- D-Ribose 5-phosphate <=> 5-Phospho-alpha-D-ribose 1-diphosphate. ATP + D-Ribose 5-phosphate <=> AMP + 5-Phospho-alpha-D-ribose 1-diphosphate (R01049, EC 2.7.6.1). Catalysed by ribose-phosphate pyrophosphokinase: EIO_0934.
- 2-Oxoadipate <=> Glutaryl-CoA. 2-Oxoadipate + CoA + NAD+ <=> Glutaryl-CoA + CO2 + NADH + H+ (R01933, EC 1.2.1.-). Catalysed by dihydrolipoyl dehydrogenase: EIO_0111, EIO_0414; 2-oxoglutarate dehydrogenase E2 component (dihydrolipoamide succinyltransferase): EIO_0113.
- 3-Dehydroshikimate <=> 3,4-Dihydroxybenzoate. 3-Dehydroshikimate <=> 3,4-Dihydroxybenzoate + H2O (R01627, EC 4.2.1.118). Catalysed by 3-dehydroshikimate dehydratase: EIO_0026.
- Malonyl-[acyl-carrier protein] + Hexadecanoyl-[acp] <=> 3-Oxostearoyl-[acp]. Hexadecanoyl-[acp] + Malonyl-[acyl-carrier protein] <=> 3-Oxostearoyl-[acp] + Acyl-carrier protein + CO2 (R07762, EC 2.3.1.179, 2.3.1.41). Catalysed by 3-oxoacyl-[acyl-carrier-protein] synthase I: EIO_0103; 3-oxoacyl-[acyl-carrier-protein] synthase II: EIO_1145.
- 3-Oxostearoyl-[acp] <=> (3R)-3-Hydroxyoctadecanoyl-[acyl-carrier protein]. 3-Oxostearoyl-[acp] + NADPH + H+ <=> (3R)-3-Hydroxyoctadecanoyl-[acyl-carrier protein] + NADP+ (R07763, EC 1.1.1.100). Catalysed by 3-oxoacyl-[acyl-carrier protein] reductase: EIO_1141, EIO_1845, EIO_2624.
- (3R)-3-Hydroxyoctadecanoyl-[acyl-carrier protein] <=> (2E)-Octadecenoyl-[acp]. (3R)-3-Hydroxyoctadecanoyl-[acyl-carrier protein] <=> (2E)-Octadecenoyl-[acp] + H2O (R07764, EC 2.3.1.-, 4.2.1.-). Catalysed by 3-hydroxyacyl-[acyl-carrier-protein] dehydratase: fabZ.
- (2E)-Octadecenoyl-[acp] <=> Octadecanoyl-[acyl-carrier protein]. (2E)-Octadecenoyl-[acp] + NADH + H+ <=> Octadecanoyl-[acyl-carrier protein] + NAD+ (R07765, EC 1.3.1.9). Catalysed by enoyl-[acyl-carrier protein] reductase I: EIO_0102, EIO_1110.
- Octanoic acid <=> [Lipoyl-carrier protein E2]-N6-octanoyl-L-lysine. ATP + Octanoic acid + Lipoyl-carrier protein E2 <=> [Lipoyl-carrier protein E2]-N6-octanoyl-L-lysine + AMP + Diphosphate (R12429, EC 6.3.1.20). Catalysed by lipoate---protein ligase: EIO_2250.
- Retinol <=> Retinal. Retinol + NAD+ <=> Retinal + NADH + H+ (R02124, EC 1.1.1.1). Catalysed by S-(hydroxymethyl)glutathione dehydrogenase / alcohol dehydrogenase: adhC (EIO_0283).
- CoA <=> Acyl-carrier protein. CoA + Apo-[acyl-carrier protein] <=> Adenosine 3',5'-bisphosphate + Acyl-carrier protein (R01625, EC 2.7.8.7). Catalysed by holo-[acyl-carrier protein] synthase: acpS (EIO_0604).
- Pantetheine 4'-phosphate <=> Dephospho-CoA. Dephospho-CoA + H2O <=> Pantetheine 4'-phosphate + AMP (R03036, EC 3.6.1.9). Catalysed by nucleoside triphosphate diphosphatase: mazG (EIO_1393).
- Fumarate <=> L-Aspartate. L-Aspartate <=> Fumarate + Ammonia (R00490, EC 4.3.1.1). Catalysed by aspartate ammonia-lyase: aspA (EIO_2192).
- L-Glutamate <=> L-Glutamine. L-Glutamine + H2O <=> L-Glutamate + Ammonia (R00256, EC 3.5.1.2, 6.3.5.5). Catalysed by carbamoyl-phosphate synthase large subunit: carB; carbamoyl-phosphate synthase small subunit: carA; phosphoribosylformylglycinamidine synthase subunit PurQ / glutaminase: purQ.
- L-Glutamate <=> D-Glutamate (R00260, EC 5.1.1.3). Catalysed by glutamate racemase: EIO_2105.
- 2-Oxoglutarate <=> L-Glutamate. 2 L-Glutamate + NADP+ <=> L-Glutamine + 2-Oxoglutarate + NADPH + H+ (R00114, EC 1.4.1.13). Catalysed by glutamate synthase (NADPH) large chain: EIO_2430, EIO_3068; glutamate synthase (NADPH) small chain: EIO_2432.
- L-Glutamate <=> (S)-1-Pyrroline-5-carboxylate. (S)-1-Pyrroline-5-carboxylate + NAD+ + 2 H2O <=> L-Glutamate + NADH + H+ (R00707, EC 1.2.1.88). Catalysed by RHH-type transcriptional regulator, proline utilization regulon repressor / proline dehydrogenase / delta 1-pyrroline-5-carboxylate dehydrogenase: EIO_2204.
- (4R)-4-Hydroxy-2-oxoglutarate <=> L-erythro-4-Hydroxyglutamate. L-erythro-4-Hydroxyglutamate + 2-Oxoglutarate <=> (4R)-4-Hydroxy-2-oxoglutarate + L-Glutamate (R05052, EC 2.6.1.1). Catalysed by aspartate aminotransferase: EIO_1187, EIO_1890; aspartate aminotransferase: amt-2.
- L-erythro-4-Hydroxyglutamate <=> L-1-Pyrroline-3-hydroxy-5-carboxylate. L-1-Pyrroline-3-hydroxy-5-carboxylate + NAD+ + 2 H2O <=> L-erythro-4-Hydroxyglutamate + NADH + H+ (R04444, EC 1.2.1.88). Catalysed by RHH-type transcriptional regulator, proline utilization regulon repressor / proline dehydrogenase / delta 1-pyrroline-5-carboxylate dehydrogenase: EIO_2204.
- L-erythro-4-Hydroxyglutamate <=> L-1-Pyrroline-3-hydroxy-5-carboxylate. L-1-Pyrroline-3-hydroxy-5-carboxylate + NADP+ + 2 H2O <=> L-erythro-4-Hydroxyglutamate + NADPH + H+ (R04445, EC 1.2.1.88). Catalysed by RHH-type transcriptional regulator, proline utilization regulon repressor / proline dehydrogenase / delta 1-pyrroline-5-carboxylate dehydrogenase: EIO_2204.
- L-erythro-4-Hydroxyglutamate <=> L-4-Hydroxyglutamate semialdehyde. L-erythro-4-Hydroxyglutamate + NADH + H+ <=> L-4-Hydroxyglutamate semialdehyde + NAD+ + H2O (R05051, EC 1.2.1.88). Catalysed by RHH-type transcriptional regulator, proline utilization regulon repressor / proline dehydrogenase / delta 1-pyrroline-5-carboxylate dehydrogenase: EIO_2204.
- (4R)-4-Hydroxy-2-oxoglutarate <=> L-erythro-4-Hydroxyglutamate. D-Aspartate + (4R)-4-Hydroxy-2-oxoglutarate <=> Oxaloacetate + L-erythro-4-Hydroxyglutamate (R05053, EC 2.6.1.21). Catalysed by D-alanine transaminase: EIO_0362.
- L-Serine + Glyoxylate <=> Glycine + Hydroxypyruvate. L-Serine + Pyruvate <=> Hydroxypyruvate + L-Alanine (R00585, EC 2.6.1.51). Catalysed by alanine-glyoxylate transaminase / serine-glyoxylate transaminase / serine-pyruvate transaminase: EIO_2210.
- Glycine <=> L-Threonine. L-Threonine <=> Glycine + Acetaldehyde (R00751, EC 4.1.2.48). Catalysed by threonine aldolase: EIO_0935.
- D-Threonine <=> Glycine. D-Threonine <=> Glycine + Acetaldehyde (R08195, EC 4.1.2.42). Catalysed by D-threonine aldolase: EIO_0640.
- L-Aspartate <=> D-Aspartate (R00491, EC 5.1.1.13). Catalysed by aspartate racemase: EIO_1875.
- Pyruvate <=> (S)-Lactate. (S)-Lactate + 2 Ferricytochrome c <=> Pyruvate + 2 Ferrocytochrome c + 2 H+ (R00196, EC 1.1.2.3). Catalysed by L-lactate dehydrogenase (cytochrome): EIO_0731.
- Acetate <=> Acetyl adenylate. ATP + Acetate <=> Diphosphate + Acetyl adenylate (R00316, EC 6.2.1.1). Catalysed by acetyl-CoA synthetase: EIO_0385, EIO_0386.
- Acetyl adenylate <=> Acetyl-CoA. Acetyl adenylate + CoA <=> AMP + Acetyl-CoA (R00236, EC 6.2.1.1). Catalysed by acetyl-CoA synthetase: EIO_0385, EIO_0386.
- Acetaldehyde <=> Acetate. Acetaldehyde + NAD+ + H2O <=> Acetate + NADH + H+ (R00710, EC 1.2.1.3). Catalysed by aldehyde dehydrogenase (NAD+): ald, EIO_2382.
- alpha-D-Ribose 1,2-cyclic phosphate 5-phosphate <=> D-Ribose 1,5-bisphosphate. alpha-D-Ribose 1,2-cyclic phosphate 5-phosphate + H2O <=> D-Ribose 1,5-bisphosphate (R10205, EC 3.1.4.55). Catalysed by phosphoribosyl 1,2-cyclic phosphate phosphodiesterase: EIO_2450.
- Pyruvate <=> Acetyl-CoA. Pyruvate + CoA + NAD+ <=> Acetyl-CoA + CO2 + NADH + H+ (R00209, EC 1.2.1.104). Catalysed by pyruvate dehydrogenase E1 component subunit alpha: EIO_1169; pyruvate dehydrogenase E1 component subunit beta: pdhB (EIO_1168); dihydrolipoyl dehydrogenase: EIO_0111, EIO_0414; pyruvate dehydrogenase E2 component (dihydrolipoyllysine-residue acetyltransferase): EIO_1167.
- Pyruvate <=> (R)-Lactate. (R)-Lactate + NAD+ <=> Pyruvate + NADH + H+ (R00704, EC 1.1.1.28). Catalysed by D-lactate dehydrogenase (quinone): EIO_0742.
- Pyruvate <=> L-Cysteine. L-Cysteine + H2O <=> Hydrogen sulfide + Pyruvate + Ammonia (R00782, EC 4.4.1.13). Catalysed by cysteine-S-conjugate beta-lyase: EIO_0617, EIO_1794.
- L-Cystine <=> Thiocysteine. L-Cystine + H2O <=> Pyruvate + Ammonia + Thiocysteine (R02408, EC 4.4.1.13). Catalysed by cysteine-S-conjugate beta-lyase: EIO_0617, EIO_1794.
- L-Cysteate <=> 3-Sulfopyruvate. L-Cysteate + 2-Oxoglutarate <=> 3-Sulfopyruvate + L-Glutamate (R02433, EC 2.6.1.1). Catalysed by aspartate aminotransferase: EIO_1187, EIO_1890; aspartate aminotransferase: amt-2.
- Pyruvate <=> D-Alanine. D-Alanine + 2-Oxoglutarate <=> Pyruvate + D-Glutamate (R01148, EC 2.6.1.21). Catalysed by D-alanine transaminase: EIO_0362.
- D-Alanine <=> D-Alanyl-D-alanine. ATP + 2 D-Alanine <=> ADP + Orthophosphate + D-Alanyl-D-alanine (R01150, EC 6.3.2.4). Catalysed by D-alanine-D-alanine ligase: ddl (EIO_0377).
- Pyruvate <=> D-Alanine. D-Amino acid + Pyruvate <=> 2-Oxo acid + D-Alanine (R01344, EC 2.6.1.21). Catalysed by D-alanine transaminase: EIO_0362.
- Pyruvate <=> Mercaptopyruvate. Mercaptopyruvate + Thioredoxin <=> Hydrogen sulfide + Pyruvate + Thioredoxin disulfide (R03105, EC 2.8.1.2). Catalysed by thiosulfate/3-mercaptopyruvate sulfurtransferase: EIO_0065, EIO_2298, EIO_2514, EIO_3245.
- 3-Sulfinylpyruvate <=> 3-Sulfino-L-alanine. 3-Sulfino-L-alanine + 2-Oxoglutarate <=> 3-Sulfinylpyruvate + L-Glutamate (R02619, EC 2.6.1.1). Catalysed by aspartate aminotransferase: EIO_1187, EIO_1890; aspartate aminotransferase: amt-2.
- L-Cysteine + [Enzyme]-cysteine <=> [Enzyme]-S-sulfanylcysteine. [Enzyme]-cysteine + L-Cysteine <=> [Enzyme]-S-sulfanylcysteine + L-Alanine (R07460, EC 2.8.1.7). Catalysed by cysteine desulfurase: EIO_1465.
- Taurine <=> Sulfoacetaldehyde. Taurine + Pyruvate <=> Sulfoacetaldehyde + L-Alanine (R05652, EC 2.6.1.77). Catalysed by taurine-pyruvate aminotransferase: EIO_1453.
- Pyruvate <=> (R)-Lactate. (R)-Lactate + Quinone <=> Pyruvate + Hydroquinone (R11591, EC 1.1.5.12). Catalysed by D-lactate dehydrogenase (quinone): EIO_0742.
- Mercaptopyruvate <=> L-Cysteine. L-Cysteine + 2-Oxoglutarate <=> Mercaptopyruvate + Glutamate (R00896, EC 2.6.1.1). Catalysed by aspartate aminotransferase: EIO_1187, EIO_1890; aspartate aminotransferase: amt-2.
- Phosphoenolpyruvate <=> Pyruvate. Nucleoside triphosphate + Pyruvate <=> NDP + Phosphoenolpyruvate (R02320, EC 2.7.1.40). Catalysed by pyruvate kinase: EIO_0203.
- 2-Oxoglutarate <=> Succinyl-CoA. 2-Oxoglutarate + CoA + NAD+ <=> Succinyl-CoA + CO2 + NADH + H+ (R08549, EC 1.2.1.105). Catalysed by 2-oxoglutarate dehydrogenase E1 component: EIO_0115; dihydrolipoyl dehydrogenase: EIO_0111, EIO_0414; 2-oxoglutarate dehydrogenase E2 component (dihydrolipoamide succinyltransferase): EIO_0113.
- D-Glutamate <=> D-Glutamine. D-Glutamine + H2O <=> D-Glutamate + Ammonia (R01579, EC 3.5.1.2). Catalysed by phosphoribosylformylglycinamidine synthase subunit PurQ / glutaminase: purQ.
- Long-chain acyl-[acyl-carrier protein] <=> 5'-Methylthioadenosine. Acyl-[acyl-carrier protein] + S-Adenosyl-L-methionine <=> Acyl-carrier protein + 5'-Methylthioadenosine + N-Acyl-L-homoserine lactone (R08940, EC 2.3.1.184). Catalysed by acyl homoserine lactone synthase: EIO_2568.
- 5'-Methylthioadenosine <=> 5'-S-Methyl-5'-thioinosine. 5'-Methylthioadenosine + H2O <=> 5'-S-Methyl-5'-thioinosine + Ammonia (R09660, EC 3.5.4.31). Catalysed by 5-methylthioadenosine/S-adenosylhomocysteine deaminase: EIO_1060, EIO_1526, EIO_1977.
- Succinate semialdehyde <=> 2,4-Dihydroxyhept-2-enedioate. Succinate semialdehyde + Pyruvate <=> 2,4-Dihydroxyhept-2-enedioate (R01647, EC 4.1.2.52). Catalysed by 4-hydroxy-2-oxoheptanedioate aldolase: EIO_1308.
- 2-Hydroxy-6-oxoocta-2,4,7-trienoate <=> 3-Vinylcatechol. 3-Vinylcatechol + Oxygen <=> 2-Hydroxy-6-oxoocta-2,4,7-trienoate (R05404, EC 1.13.11.2). Catalysed by catechol 2,3-dioxygenase: EIO_0883, EIO_2354.
- (S)-3-Hydroxyisobutyrate <=> (S)-Methylmalonate semialdehyde. (S)-3-Hydroxyisobutyrate + NAD+ <=> (S)-Methylmalonate semialdehyde + NADH + H+ (R05066, EC 1.1.1.31). Catalysed by 3-hydroxyisobutyrate dehydrogenase: EIO_1348.
- (S)-Methylmalonate semialdehyde <=> Propanoyl-CoA. (S)-Methylmalonate semialdehyde + CoA + NAD+ <=> Propanoyl-CoA + CO2 + NADH + H+ (R00935, EC 1.2.1.27). Catalysed by malonate-semialdehyde dehydrogenase (acetylating) / methylmalonate-semialdehyde dehydrogenase: EIO_1443.
- (S)-Methylmalonate semialdehyde <=> Methylmalonate. (S)-Methylmalonate semialdehyde + NAD+ + H2O <=> Methylmalonate + NADH + H+ (R03869, EC 1.2.1.3). Catalysed by aldehyde dehydrogenase (NAD+): ald, EIO_2382.
- D-Phenylalanine <=> Phenylpyruvate. D-Phenylalanine + H2O + Quinone <=> Phenylpyruvate + Ammonia + Hydroquinone (R01374, EC 1.4.5.1). Catalysed by D-amino-acid dehydrogenase: EIO_1624.
- D-Phenylalanine <=> Phenylpyruvate. D-Phenylalanine + 2-Oxoglutarate <=> Phenylpyruvate + D-Glutamate (R01582, EC 2.6.1.21). Catalysed by D-alanine transaminase: EIO_0362.
- 2-Phenylacetamide <=> Phenylacetic acid. 2-Phenylacetamide + H2O <=> Phenylacetic acid + Ammonia (R02540, EC 3.5.1.4). Catalysed by amidase: EIO_0672.
- 3-Fumarylpyruvate <=> Fumarate + Pyruvate. 3-Fumarylpyruvate + H2O <=> Fumarate + Pyruvate (R01085, EC 3.7.1.20). Catalysed by fumarylpyruvate hydrolase: EIO_1860, EIO_2994.

Name of this pathway: Metabolic pathways - Ketogulonicigenium vulgare Y25
KEGG pathway kvu01100
